GCF_042849295.1 (pascalaldo/bigg_models_data): Riboflavin metabolism
Organism: an organism or community that the file does not name
3 reactions and 5 genes.
The model file names no subsystems; reactions are grouped by the subsystem or pathway that their identifiers have in BiGG, VMH, KEGG or MetaCyc, so a group may be only a fragment of its pathway.

reaction | equation | compartment | EC | gene rule | PMID
Acid phosphatase (FMN) | FMN C17H19N4O9P + H2O => Phosphate + Riboflavin C17H20N4O6 | cytosol | 3.1.3.102, 3.1.3.2 | CLOINNGCF_042849295_10080 or CLOINNGCF_042849295_15550 or CLOINNGCF_042849295_18430 | -
GTP cyclohydrolase II | GTP + 3 H2O => 2 5 Diamino 6 hydroxy 4 5 phosphoribosylamino pyrimidine + Formate + 2 H+ + Diphosphate | cytosol | - | CLOINNGCF_042849295_17445 | -
Diaminohydroxyphosphoribosylaminopyrimidine deaminase | 2 5 Diamino 6 hydroxy 4 5 phosphoribosylamino pyrimidine + H2O + H+ => 5-Amino-6-(5'-phosphoribosylamino)uracil + Ammonium | cytosol | - | CLOINNGCF_042849295_17435 | -

Genes: CLOINNGCF_042849295_10080, CLOINNGCF_042849295_15550, CLOINNGCF_042849295_18430, CLOINNGCF_042849295_17435, CLOINNGCF_042849295_17445